One subsystem of HeartModel (BonnieDougherty/Cardiotoxicity), a genome-scale metabolic model of Homo sapiens: 51 reactions and 30 genes.

1. RCR10707, EC 2.5.1.21
   PPi + presqualene-PP <=> 2 farnesyl-PP  (cytosol)
   Genes: FDFT1

2. RCR10710, EC 2.3.3.10
   acetoacetyl-CoA + acetyl-CoA + H2O => CoA + HMG-CoA  (cytosol)
   Genes: HMGCS1 or HMGCS2

3. RCR12901, EC 1.1.1.34
   2 H+ + HMG-CoA + 2 NADPH => (R)-mevalonate + CoA + 2 NADP+  (cytosol)
   Genes: HMGCR

4. RCR12902, EC 2.7.1.36
   (R)-mevalonate + ATP => (R)-5-phosphomevalonate + ADP  (cytosol)
   Genes: MVK

5. RCR12903, EC 2.7.4.2
   (R)-5-diphosphomevalonate + ADP <=> (R)-5-phosphomevalonate + ATP  (cytosol)
   Genes: PMVK
   Evidence: PMID 11229876, 17015489, 18216769, 6833883

6. RCR10711, EC 2.3.1.9
   acetoacetyl-CoA + CoA <=> 2 acetyl-CoA  (compartment p)
   Genes: ACAT2
   Evidence: PMID 11108725

7. RCR12904, EC 2.5.1.21
   H+ + NADPH + presqualene-PP => NADP+ + PPi + squalene  (cytosol)
   Genes: FDFT1

8. RCR12905, EC 1.14.13.132
   H+ + NADPH + O2 + squalene => H2O + NADP+ + squalene 2,3-oxide  (cytosol)
   Genes: SQLE

9. RCR12906, EC 5.4.99.7
   squalene 2,3-oxide => lanosterol  (cytosol)
   Genes: LSS

10. RCR12907, EC 1.14.13.70
   H+ + lanosterol + NADPH + O2 => 4,4-dimethyl-14alpha-hydroxymethyl-5alpha-cholesta-8,24-dien-3beta-ol + H2O + NADP+  (cytosol)
   Genes: CYP51A1

11. RCR12908, EC 1.14.13.70
   4,4-dimethyl-14alpha-hydroxymethyl-5alpha-cholesta-8,24-dien-3beta-ol + H+ + NADPH + O2 => 4,4-dimethyl-14alpha-formyl-5alpha-cholesta-8,24-dien-3beta-ol + 2 H2O + NADP+  (cytosol)
   Genes: CYP51A1

12. RCR12909, EC 1.14.13.70
   4,4-dimethyl-14alpha-formyl-5alpha-cholesta-8,24-dien-3beta-ol + H+ + NADPH + O2 => 4,4-dimethyl-5alpha-cholesta-8,14,24-trien-3beta-ol + formate + H2O + NADP+  (cytosol)
   Genes: CYP51A1

13. RCR12910, EC 1.3.1.70
   4,4-dimethyl-5alpha-cholesta-8,14,24-trien-3beta-ol + H+ + NADPH => 14-demethyllanosterol + NADP+  (cytosol)
   Genes: TM7SF2 or LBR

14. RCR12911, EC 1.14.13.72
   14-demethyllanosterol + H+ + NADPH + O2 => 4alpha-hydroxymethyl-4beta-methyl-5alpha-cholesta-8,24-dien-3beta-ol + H2O + NADP+  (cytosol)
   Genes: MSMO1 or FAXDC2

15. RCR12912, EC 1.14.13.72
   4alpha-hydroxymethyl-4beta-methyl-5alpha-cholesta-8,24-dien-3beta-ol + H+ + NADPH + O2 => 4alpha-formyl-4beta-methyl-5alpha-cholesta-8,24-dien-3beta-ol + 2 H2O + NADP+  (cytosol)
   Genes: MSMO1 or FAXDC2

16. RCR12913, EC 1.14.13.72
   4alpha-formyl-4beta-methyl-5alpha-cholesta-8,24-dien-3beta-ol + H+ + NADPH + O2 => 4alpha-carboxy-4beta-methyl-5alpha-cholesta-8,24-dien-3beta-ol + H2O + NADP+  (cytosol)
   Genes: MSMO1 or FAXDC2

17. RCR12914, EC 1.1.1.170
   4alpha-carboxy-4beta-methyl-5alpha-cholesta-8,24-dien-3beta-ol + NADP+ => 3-keto-4-methylzymosterol + CO2 + H+ + NADPH  (cytosol)
   Genes: NSDHL or MAGEA2B or MAGEA2

18. RCR12915, EC 1.1.1.270
   3-keto-4-methylzymosterol + 3 H+ + NADP+ <=> 4alpha-methylzymosterol + NADPH  (cytosol)
   Genes: HSD17B7

19. RCR12916, EC 1.14.13.72
   4alpha-methylzymosterol + H+ + NADPH + O2 => 4alpha-hydroxymethyl-5alpha-cholesta-8,24-dien-3beta-ol + H2O + NADP+  (cytosol)
   Genes: MSMO1 or FAXDC2

20. RCR12917, EC 1.14.13.72
   4alpha-hydroxymethyl-5alpha-cholesta-8,24-dien-3beta-ol + H+ + NADPH + O2 => 4alpha-formyl-5alpha-cholesta-8,24-dien-3beta-ol + 2 H2O + NADP+  (cytosol)
   Genes: MSMO1 or FAXDC2

21. RCR12918, EC 1.14.13.72
   4alpha-formyl-5alpha-cholesta-8,24-dien-3beta-ol + H+ + NADPH + O2 => 4alpha-carboxy-5alpha-cholesta-8,24-dien-3beta-ol + H2O + NADP+  (cytosol)
   Genes: MSMO1 or FAXDC2

22. RCR12919, EC 1.1.1.170
   4alpha-carboxy-5alpha-cholesta-8,24-dien-3beta-ol + NADP+ => 5alpha-cholesta-8,24-dien-3-one + CO2 + H+ + NADPH  (cytosol)
   Genes: NSDHL

23. RCR12920, EC 1.1.1.270
   5alpha-cholesta-8,24-dien-3-one + H+ + NADPH => NADP+ + zymosterol  (cytosol)
   Genes: HSD17B7

24. RCR12921, EC 5.3.3.5
   zymosterol => 5alpha-cholesta-7,24-dien-3beta-ol  (cytosol)
   Genes: EBP

25. RCR12923, EC 1.3.1.72
   5alpha-cholesta-7,24-dien-3beta-ol + H+ + NADPH => lathosterol + NADP+  (cytosol)
   Genes: DHCR24

26. RCR10173, EC 1.14.21.6
   H+ + lathosterol + NADH + O2 => 2 H2O + NAD+ + provitamin D3  (cytosol)
   Genes: SC5D

27. RCR12925, EC 1.3.1.21
   H+ + NADPH + provitamin D3 => cholesterol + NADP+  (cytosol)
   Genes: DHCR7

28. RCR12924, EC 1.14.21.6
   H+ + lathosterol + NADPH + O2 => 2 H2O + NADP+ + provitamin D3  (cytosol)
   Genes: SC5D

29. RCR12942, EC 1.3.1.72
   H+ + NADPH + zymosterol => cholestenol + NADP+  (cytosol)
   Genes: DHCR24

30. RCR10709, EC 5.3.3.5
   cholestenol => lathosterol  (cytosol)
   Genes: EBP

31. RCR12927, EC 1.14.13.70
   24,25-dihydrolanosterol + H+ + NADPH + O2 => 4,4-dimethyl-14alpha-hydroxymethyl-5alpha-cholesta-8-en-3beta-ol + H2O + NADP+  (cytosol)
   Genes: CYP51A1

32. RCR12928, EC 1.14.13.70
   4,4-dimethyl-14alpha-hydroxymethyl-5alpha-cholesta-8-en-3beta-ol + H+ + NADPH + O2 => 4,4-dimethyl-14alpha-formyl-5alpha-cholesta-8-en-3beta-ol + 2 H2O + NADP+  (cytosol)
   Genes: CYP51A1

33. RCR12929, EC 1.14.13.70
   4,4-dimethyl-14alpha-formyl-5alpha-cholesta-8-en-3beta-ol + H+ + NADPH + O2 => 4,4-dimethyl-5alpha-cholesta-8,14-dien-3-beta-ol + formate + H2O + NADP+  (cytosol)
   Genes: CYP51A1

34. RCR12930, EC 1.3.1.70
   4,4-dimethyl-5alpha-cholesta-8,14-dien-3-beta-ol + H+ + NADPH => 4,4-dimethyl-5alpha-cholesta-8-en-3-beta-ol + NADP+  (cytosol)
   Genes: TM7SF2 or LBR

35. RCR12931, EC 1.14.13.72
   4,4-dimethyl-5alpha-cholesta-8-en-3-beta-ol + H+ + NADPH + O2 => 4alpha-hydroxymethyl-4beta-methyl-5alpha-cholesta-8-en-3beta-ol + H2O + NADP+  (cytosol)
   Genes: MSMO1 or FAXDC2

36. RCR12932, EC 1.14.13.72
   4alpha-hydroxymethyl-4beta-methyl-5alpha-cholesta-8-en-3beta-ol + H+ + NADPH + O2 => 4alpha-formyl-4beta-methyl-5alpha-cholesta-8-en-3beta-ol + 2 H2O + NADP+  (cytosol)
   Genes: MSMO1 or FAXDC2

37. RCR12933, EC 1.14.13.72
   4alpha-formyl-4beta-methyl-5alpha-cholesta-8-en-3beta-ol + H+ + NADPH + O2 => 4alpha-carboxy-4beta-methyl-5alpha-cholesta-8-en-3beta-ol + H2O + NADP+  (cytosol)
   Genes: MSMO1 or FAXDC2

38. RCR12934, EC 1.1.1.170
   4alpha-carboxy-4beta-methyl-5alpha-cholesta-8-en-3beta-ol + NADP+ => 4alpha-methyl-5alpha-cholesta-8-en-3-one + CO2 + H+ + NADPH  (cytosol)
   Genes: NSDHL

39. RCR12935, EC 1.1.1.270
   4alpha-methyl-5alpha-cholesta-8-en-3-one + H+ + NADPH => 4alpha-methyl-cholesta-8-enol + NADP+  (cytosol)
   Genes: HSD17B7

40. RCR12936, EC 1.14.13.72
   4alpha-methyl-cholesta-8-enol + H+ + NADPH + O2 => 4alpha-hydroxymethyl-5alpha-cholesta-8-en-3beta-ol + H2O + NADP+  (cytosol)
   Genes: MSMO1 or FAXDC2

41. RCR12937, EC 1.14.13.72
   4alpha-hydroxymethyl-5alpha-cholesta-8-en-3beta-ol + H+ + NADPH + O2 => 4alpha-formyl-5alpha-cholesta-8-en-3beta-ol + 2 H2O + NADP+  (cytosol)
   Genes: MSMO1 or FAXDC2

42. RCR12938, EC 1.14.13.72
   4alpha-formyl-5alpha-cholesta-8-en-3beta-ol + H+ + NADPH + O2 => 4alpha-carboxy-5alpha-cholesta-8-en-3beta-ol + H2O + NADP+  (cytosol)
   Genes: MSMO1 or FAXDC2

43. RCR12939, EC 1.1.1.170
   4alpha-carboxy-5alpha-cholesta-8-en-3beta-ol + NADP+ => 5alpha-cholesta-8-en-3-one + CO2 + H+ + NADPH  (cytosol)
   Genes: NSDHL

44. RCR12940, EC 1.1.1.270
   5alpha-cholesta-8-en-3-one + H+ + NADPH => cholestenol + NADP+  (cytosol)
   Genes: HSD17B7

45. RCR12943, EC 4.1.3.4
   HMG-CoA => acetoacetate + acetyl-CoA  (mitochondrion)
   Genes: HMGCL or HMGCLL1
   Evidence: PMID 11129331

46. RCR10253, EC 6.2.1.16
   acetoacetate + ATP + CoA => acetoacetyl-CoA + AMP + PPi  (mitochondrion)
   Genes: AACS
   Evidence: PMID 4073493

47. RCR12944, EC 1.1.1.34
   2 H+ + HMG-CoA + 2 NADPH => (R)-mevalonate + CoA + 2 NADP+  (compartment p)
   Genes: HMGCR

48. RCR14553, EC 4.1.1.33
   (R)-5-diphosphomevalonate + ATP => ADP + CO2 + isopentenyl-pPP + Pi  (cytosol)
   Genes: MVD
   Evidence: PMID 11229876, 17015489, 18216769, 6833883

49. RCR14550, EC 5.3.3.2
   isopentenyl-pPP => dimethylallyl-PP  (cytosol)
   Genes: IDI1 or IDI2
   Evidence: PMID 11229876, 17015489, 18216769, 6833883

50. RCR14554, EC 2.5.1.1, 2.5.1.10, 2.5.1.29
   dimethylallyl-PP + isopentenyl-pPP => geranyl-PP + PPi  (cytosol)
   Genes: GGPS1 or FDPS
   Evidence: PMID 17477828, 17477829

51. RCR14555, EC 2.5.1.1, 2.5.1.10, 2.5.1.29
   geranyl-PP + isopentenyl-pPP => farnesyl-PP + PPi  (cytosol)
   Genes: GGPS1 or FDPS
   Evidence: PMID 17477828, 17477829

Genes: SC5D, AACS, FDFT1, EBP, HMGCS1, HMGCS2, ACAT2, HMGCR, MVK, PMVK, SQLE, LSS, CYP51A1, TM7SF2, LBR, MSMO1, FAXDC2, NSDHL, MAGEA2B, MAGEA2, HSD17B7, DHCR24, DHCR7, HMGCL, HMGCLL1, IDI1, IDI2, MVD, GGPS1, FDPS

Subsystem: Cholesterol metabolism